One subsystem of 1206733.4 (emmamglass/ProbioticsAndWomensHealth), a genome-scale metabolic model of Nocardia niigatensis NBRC 100131: 21 reactions and 8 genes.
The model file names no subsystems; reactions are grouped by the subsystem or pathway that their identifiers have in BiGG, VMH, KEGG or MetaCyc, so a group may be only a fragment of its pathway.
The model names genes by KEGG entries, such as nsr:NS506_03333. These are probably homologs, not this organism's own genes.

reaction | equation | compartment | EC | gene rule | PMID
Prephytoene-Diphosphate Synthase | 2 Geranylgeranyl diphosphate -> PPi + H+ + Prephytoene diphosphate | cytosol | 2.5.1.32, 2.5.1.99 | nsr:NS506_03333 | -
Prephytoene-Diphosphate Synthase | Prephytoene diphosphate <-> 15-cis-Phytoene + PPi + H+ | cytosol | 2.5.1.32 | nsr:NS506_03333 | -
15-cis-phytoene:plastoquinone oxidoreductase | 15-cis-Phytoene + Plastoquinone <-> (15Z,9'Z)-di-cis-phytofluene + Plastoquinol | cytosol | 1.3.5.5 | nsr:NS506_00946 | -
15,9'-dicis-phytofluene:plastoquinone oxidoreductase | Plastoquinone + (15Z,9'Z)-di-cis-phytofluene <-> Plastoquinol + (6E,10Z,12E,14E,16Z,18E,20E,22Z,26E)-2,6,10,14,19,23,27,31-octamethyldotriaconta-2,6,10,12,14,16,18,20,22,26,30-undecaene | cytosol | 1.3.5.5 | nsr:NS506_00946 | -
PSase | Prephytoene diphosphate <-> Phytoene + PPi + H+ | cytosol | 2.5.1.32 | nsr:NS506_03333 | -
Lycopene Hydro-Lyase (1-Hydroxy-1,2-Dihydrolycopene-Forming) | 3,4-Dihydroanhydrorhodovibrin + H2O <-> 3',4'-Dihydrorhodovibrin | cytosol | 4.2.1.131 | dal:Dalk_3341 | -
Lycopene Hydro-Lyase (1-Hydroxy-1,2-Dihydrolycopene-Forming) | Spheroidenone + H2O <-> Hydroxyspheroidenone | cytosol | 4.2.1.131 | dal:Dalk_3341 | -
Lycopene Hydro-Lyase (1-Hydroxy-1,2-Dihydrolycopene-Forming) | Lycopene + H2O <-> Rhodopin | cytosol | 4.2.1.131 | dal:Dalk_3341 | -
Lycopene Hydro-Lyase (1-Hydroxy-1,2-Dihydrolycopene-Forming) | Anhydrorhodovibrin + H2O <-> Rhodovibrin | cytosol | 4.2.1.131 | dal:Dalk_3341 | -
1-hydroxy-1,2-dihydrolycopene:acceptor oxidoreductase | Rhodovibrin -> Hydroxyspirilloxanthin + 2 H+ | cytosol | 1.3.99.27 | mtea:DK419_04895 | -
Lycopene Hydro-Lyase (1-Hydroxy-1,2-Dihydrolycopene-Forming) | Neurosporene + H2O <-> Chloroxanthin | cytosol | 4.2.1.131 | dal:Dalk_3341 | -
1-hydroxy-1,2-dihydrolycopene:acceptor oxidoreductase | Chloroxanthin <-> Demethylspheroidene + 2 H+ | cytosol | 1.3.99.27 | mtea:DK419_04895 | -
Lycopene Hydro-Lyase (1-Hydroxy-1,2-Dihydrolycopene-Forming) | Spheroidene + H2O <-> Hydroxyspheroidene | cytosol | 4.2.1.131 | dal:Dalk_3341 | -
Lycopene Hydro-Lyase (1-Hydroxy-1,2-Dihydrolycopene-Forming) | Chlorobactene + H2O <-> Hydroxychlorobactene | cytosol | 4.2.1.131 | dal:Dalk_3341 | -
RXN1F-148 | delta-Carotene -> alpha-Carotene | cytosol | 5.5.1.-, 5.5.1.19 | nsr:NS506_04292 or nsr:NS506_07641 | -
Lycopene Beta-Cyclase | Lycopene -> gamma-Carotene | cytosol | 5.5.1.19 | nsr:NS506_04292 or nsr:NS506_07641 or plab:C6361_28405 | -
Lycopene Hydro-Lyase (1-Hydroxy-1,2-Dihydrolycopene-Forming) | gamma-Carotene + H2O <-> 1'-Hydroxy-gamma-carotene | cytosol | 2.4.1.8, 3.2.1.20, 4.2.1.131 | dal:Dalk_3341 | -
rxn07348 | 1'-Hydroxy-gamma-carotene -> Myxocoxanthin + 2 H+ | cytosol | 1.14.99.- | mtea:DK419_04895 | -
RXN-8038 | Neurosporene -> beta-Zeacarotene | cytosol | 5.5.1.-, 5.5.1.19 | nsr:NS506_04292 or nsr:NS506_07641 | -
Carotenoid Beta-End Group Lyase (Decyclizing) | beta-Zeacarotene -> 7,8-Dihydro-beta-carotene | cytosol | 5.5.1.19 | nsr:NS506_04292 or nsr:NS506_07641 | -
Zeaxanthin Glucosyltransferase | Zeaxanthin + 2 UDP-glucose <-> Zeaxanthin diglucoside + 2 UDP | cytosol | 2.4.1.276 | pser:ABRG53_3453 | -

Genes: nsr:NS506_03333, dal:Dalk_3341, nsr:NS506_04292, nsr:NS506_07641, plab:C6361_28405, nsr:NS506_00946, pser:ABRG53_3453, mtea:DK419_04895

Subsystem: Carotenoid biosynthesis